One subsystem of AGORA2 Escherichia coli 10 0821, a genome-scale metabolic model of Escherichia coli 10 0821, version 2.01: 1140 reactions (part 3 of 5).

449. Dihydroxyvoriconazole diffusion extracellular to periplasm
   Dihydroxyvoriconazole [extracellular space] ⇌ Dihydroxyvoriconazole [periplasm]

450. 2-deoxy-D-ribose diffusion extracellular to periplasm
   2-deoxy-D-ribose [extracellular space] ⇌ 2-deoxy-D-ribose [periplasm]

451. Deoxyribose transport via ABC system, periplasmatic
   ATP [cytosol] + 2-deoxy-D-ribose [periplasm] + H2O [cytosol] → ADP [cytosol] + 2-deoxy-D-ribose [cytosol] + H+ [cytosol] + phosphate [cytosol]

452. Deoxyuridine diffusion extracellular to periplasm
   Deoxyuridine [extracellular space] ⇌ Deoxyuridine [periplasm]

453. deoxyuridine transport in via proton symport, periplasmatic
   Deoxyuridine [periplasm] + H+ [periplasm] → Deoxyuridine [cytosol] + H+ [cytosol]

454. Dextrorphan O-Glucuronide diffusion extracellular to periplasm
   Dextrorphan O-Glucuronide [extracellular space] ⇌ Dextrorphan O-Glucuronide [periplasm]

455. Glucuronate transport in via proton symport Dextrorphan O-Glucuronide, periplasmatic
   Dextrorphan O-Glucuronide [periplasm] + H+ [periplasm] → Dextrorphan O-Glucuronide [cytosol] + H+ [cytosol]

456. beta-glucuronidase reaction product export Dextrorphan, periplasmatic
   Dextrorphan [cytosol] → Dextrorphan [periplasm]

457. Dextrorphan diffusion extracellular to periplasm
   Dextrorphan [extracellular space] ⇌ Dextrorphan [periplasm]

458. Efavirenz Glucuronide diffusion extracellular to periplasm
   Efavirenz Glucuronide [extracellular space] ⇌ Efavirenz Glucuronide [periplasm]

459. Glucuronate transport in via proton symport Efavirenz Glucuronide, periplasmatic
   Efavirenz Glucuronide [periplasm] + H+ [periplasm] → Efavirenz Glucuronide [cytosol] + H+ [cytosol]

460. beta-glucuronidase reaction product export Efavirenz, periplasmatic
   Efavirenz [cytosol] → Efavirenz [periplasm]

461. Efavirenz diffusion extracellular to periplasm
   Efavirenz [extracellular space] ⇌ Efavirenz [periplasm]

462. Eltrombopag Glucuronide (M2) diffusion extracellular to periplasm
   Eltrombopag Glucuronide (M2) [extracellular space] ⇌ Eltrombopag Glucuronide (M2) [periplasm]

463. Glucuronate transport in via proton symport Eltrombopag Glucuronide (M2), periplasmatic
   Eltrombopag Glucuronide (M2) [periplasm] + H+ [periplasm] → Eltrombopag Glucuronide (M2) [cytosol] + H+ [cytosol]

464. Eltrombopag M3 (Glucuronide Conjugate) diffusion extracellular to periplasm
   Eltrombopag M3 (Glucuronide Conjugate) [extracellular space] ⇌ Eltrombopag M3 (Glucuronide Conjugate) [periplasm]

465. Glucuronate transport in via proton symport Eltrombopag M3 (Glucuronide Conjugate), periplasmatic
   Eltrombopag M3 (Glucuronide Conjugate) [periplasm] + H+ [periplasm] → Eltrombopag M3 (Glucuronide Conjugate) [cytosol] + H+ [cytosol]

466. Eltrombopag M4 (Glucuronide Conjugate) diffusion extracellular to periplasm
   Eltrombopag M4 (Glucuronide Conjugate) [extracellular space] ⇌ Eltrombopag M4 (Glucuronide Conjugate) [periplasm]

467. Glucuronate transport in via proton symport Eltrombopag M4 (Glucuronide Conjugate), periplasmatic
   Eltrombopag M4 (Glucuronide Conjugate) [periplasm] + H+ [periplasm] → Eltrombopag M4 (Glucuronide Conjugate) [cytosol] + H+ [cytosol]

468. beta-glucuronidase reaction product export Eltrombopag, periplasmatic
   Eltrombopag [cytosol] → Eltrombopag [periplasm]

469. Eltrombopag diffusion extracellular to periplasm
   Eltrombopag [extracellular space] ⇌ Eltrombopag [periplasm]

470. 17beta-estradiol 3-glucosiduronic acid diffusion extracellular to periplasm
   17beta-estradiol 3-glucosiduronic acid [extracellular space] ⇌ 17beta-estradiol 3-glucosiduronic acid [periplasm]

471. Glucuronate transport in via proton symport estradiol-17-glucuronide, periplasmatic
   17beta-estradiol 3-glucosiduronic acid [periplasm] + H+ [periplasm] → 17beta-estradiol 3-glucosiduronic acid [cytosol] + H+ [cytosol]

472. beta-glucuronidase reaction product export estradiol, periplasmatic
   Estradiol c [cytosol] → Estradiol c [periplasm]

473. estradiol diffusion extracellular to periplasm
   Estradiol c [extracellular space] ⇌ Estradiol c [periplasm]

474. 16-Glucuronide-estriol diffusion extracellular to periplasm
   16-Glucuronide-estriol [extracellular space] ⇌ 16-Glucuronide-estriol [periplasm]

475. Glucuronate transport in via proton symport estriol-16-glucuronide, periplasmatic
   16-Glucuronide-estriol [periplasm] + H+ [periplasm] → 16-Glucuronide-estriol [cytosol] + H+ [cytosol]

476. beta-glucuronidase reaction product export estriol, periplasmatic
   Estriol c [cytosol] → Estriol c [periplasm]

477. estriol diffusion extracellular to periplasm
   Estriol c [extracellular space] ⇌ Estriol c [periplasm]

478. estrone 3-glucosiduronic acid diffusion extracellular to periplasm
   estrone 3-glucosiduronic acid [extracellular space] ⇌ estrone 3-glucosiduronic acid [periplasm]

479. Glucuronate transport in via proton symport Estrone-3-glucuronide, periplasmatic
   estrone 3-glucosiduronic acid [periplasm] + H+ [periplasm] → estrone 3-glucosiduronic acid [cytosol] + H+ [cytosol]

480. estrone diffusion extracellular to periplasm
   Estrone cytosol [extracellular space] ⇌ Estrone cytosol [periplasm]

481. beta-glucuronidase reaction product export estrone, periplasmatic
   Estrone cytosol [cytosol] → Estrone cytosol [periplasm]

482. etha[c] diffusion extracellular to periplasm
   Ethanolamine [extracellular space] ⇌ Ethanolamine [periplasm]

483. Ethanolamine transport in via proton symport, periplasmatic
   Ethanolamine [periplasm] + H+ [periplasm] → Ethanolamine [cytosol] + H+ [cytosol]

484. ethanesulfonate diffusion extracellular to periplasm
   ethanesulfonate [extracellular space] ⇌ ethanesulfonate [periplasm]

485. ethanesulfonate transport via ABC system, periplasmatic
   ATP [cytosol] + ethanesulfonate [periplasm] + H2O [cytosol] → ADP [cytosol] + ethanesulfonate [cytosol] + H+ [cytosol] + phosphate [cytosol]

486. ethanol diffusion extracellular to periplasm
   Ethanol [extracellular space] ⇌ Ethanol [periplasm]

487. ethanol reversible transport via proton symport, periplasmatic
   Ethanol [periplasm] + H+ [periplasm] ⇌ Ethanol [cytosol] + H+ [cytosol]

488. Ezetimibe Glucuronide diffusion extracellular to periplasm
   Ezetimibe Glucuronide [extracellular space] ⇌ Ezetimibe Glucuronide [periplasm]

489. Glucuronate transport in via proton symport Ezetimibe Glucuronide, periplasmatic
   Ezetimibe Glucuronide [periplasm] + H+ [periplasm] → Ezetimibe Glucuronide [cytosol] + H+ [cytosol]

490. beta-glucuronidase reaction product export Ezetimibe, periplasmatic
   Ezetimibe [cytosol] → Ezetimibe [periplasm]

491. Ezetimibe diffusion extracellular to periplasm
   Ezetimibe [extracellular space] ⇌ Ezetimibe [periplasm]

492. formaldehyde diffusion extracellular to periplasm
   formaldehyde [extracellular space] ⇌ formaldehyde [periplasm]

493. Free Diffusion, periplasmatic
   formaldehyde [periplasm] ⇌ formaldehyde [cytosol]

494. 5-Fluorocytosine diffusion extracellular to periplasm
   5-Fluorocytosine [extracellular space] ⇌ 5-Fluorocytosine [periplasm]

495. 5-fluorocytosine transport via Faciliated Diffusion, periplasmatic
   5-Fluorocytosine [periplasm] ⇌ 5-Fluorocytosine [cytosol]

496. Fe2+ diffusion extracellular to periplasm
   Fe2+ [extracellular space] ⇌ Fe2+ [periplasm]

497. iron (II) transport via ABC system, periplasmatic
   ATP [cytosol] + Fe2+ [periplasm] + H2O [cytosol] → ADP [cytosol] + Fe2+ [cytosol] + H+ [cytosol] + phosphate [cytosol]

498. Fe3+ diffusion extracellular to periplasm
   Fe3+ [extracellular space] ⇌ Fe3+ [periplasm]

499. iron (III) transport via ABC system, periplasmatic, EC 3.6.3.30
   ATP [cytosol] + Fe3+ [periplasm] + H2O [cytosol] → ADP [cytosol] + Fe3+ [cytosol] + H+ [cytosol] + phosphate [cytosol]

500. iron III transport, periplasmatic
   Fe3+ [periplasm] → Fe3+ [cytosol]

501. Ferrichrome diffusion extracellular to periplasm
   Ferrichrome [extracellular space] ⇌ Ferrichrome [periplasm]

502. Ferrichrome transport via ABC module, periplasmatic, EC 3.6.3.34
   ATP [cytosol] + Ferrichrome [periplasm] + H2O [cytosol] → ADP [cytosol] + Ferrichrome [cytosol] + H+ [cytosol] + phosphate [cytosol]

503. Folate secretion, periplasmatic
   Folate [cytosol] → Folate [periplasm]

504. Folate diffusion extracellular to periplasm
   Folate [extracellular space] ⇌ Folate [periplasm]

505. Formate diffusion extracellular to periplasm
   Formate [extracellular space] ⇌ Formate [periplasm]

506. formate transport in via proton symport, periplasmatic
   Formate [periplasm] + H+ [periplasm] ⇌ Formate [cytosol] + H+ [cytosol]

507. D-Fructuronate diffusion extracellular to periplasm
   D-Fructuronate [extracellular space] ⇌ D-Fructuronate [periplasm]

508. D-fructuronate transport via proton symport, reversible, periplasmatic
   D-Fructuronate [periplasm] + H+ [periplasm] ⇌ D-Fructuronate [cytosol] + H+ [cytosol]

509. D-Fructose diffusion extracellular to periplasm
   D-Fructose [extracellular space] ⇌ D-Fructose [periplasm]

510. D-fructose transport via PEP:Pyr PTS, periplasmatic
   D-Fructose [periplasm] + Phosphoenolpyruvate [cytosol] → D-Fructose 1-phosphate [cytosol] + Pyruvate [cytosol]

511. L-Fucose 1-phosphate diffusion extracellular to periplasm
   L-Fucose 1-phosphate [extracellular space] ⇌ L-Fucose 1-phosphate [periplasm]

512. Fucose 1-phosphate transport via phosphate antiport, periplasmatic
   L-Fucose 1-phosphate [periplasm] + 2 phosphate [cytosol] ⇌ L-Fucose 1-phosphate [cytosol] + 2 phosphate [periplasm]

513. Fumarate diffusion extracellular to periplasm
   Fumarate [extracellular space] ⇌ Fumarate [periplasm]

514. Fumarate transport via proton symport (2 H), periplasmatic
   Fumarate [periplasm] + 2 H+ [periplasm] → Fumarate [cytosol] + 2 H+ [cytosol]

515. Fumarate transport via diffusion, periplasmatic
   Fumarate [cytosol] ⇌ Fumarate [periplasm]

516. fumarate irreversible transport via symport, periplasmatic
   Fumarate [periplasm] + H+ [periplasm] → Fumarate [cytosol] + H+ [cytosol]

517. fluvstatin-glucuronide diffusion extracellular to periplasm
   fluvstatin-glucuronide [extracellular space] ⇌ fluvstatin-glucuronide [periplasm]

518. Glucuronate transport in via proton symport fluvstatin-glucuronide, periplasmatic
   fluvstatin-glucuronide [periplasm] + H+ [periplasm] → fluvstatin-glucuronide [cytosol] + H+ [cytosol]

519. des-isopropyl-dihydro-fluvastatin-tetranor-glucuronide diffusion extracellular to periplasm
   des-isopropyl-dihydro-fluvastatin-tetranor-glucuronide [extracellular space] ⇌ des-isopropyl-dihydro-fluvastatin-tetranor-glucuronide [periplasm]

520. Glucuronate transport in via proton symport des-isopropyl-dihydro-fluvastatin-tetranor-glucuronide, periplasmatic
   des-isopropyl-dihydro-fluvastatin-tetranor-glucuronide [periplasm] + H+ [periplasm] → des-isopropyl-dihydro-fluvastatin-tetranor-glucuronide [cytosol] + H+ [cytosol]

521. beta-glucuronidase reaction product export des-isopropyl-dihydro-fluvastatin-tetranor, periplasmatic
   des-isopropyl-dihydro-fluvastatin-tetranor [cytosol] → des-isopropyl-dihydro-fluvastatin-tetranor [periplasm]

522. des-isopropyl-dihydro-fluvastatin-tetranor diffusion extracellular to periplasm
   des-isopropyl-dihydro-fluvastatin-tetranor [extracellular space] ⇌ des-isopropyl-dihydro-fluvastatin-tetranor [periplasm]

523. beta-glucuronidase reaction product export fluvastatin, periplasmatic
   fluvastatin [cytosol] → fluvastatin [periplasm]

524. fluvastatin diffusion extracellular to periplasm
   fluvastatin [extracellular space] ⇌ fluvastatin [periplasm]

525. D-Glucose 6-phosphate diffusion extracellular to periplasm
   D-Glucose 6-phosphate [extracellular space] ⇌ D-Glucose 6-phosphate [periplasm]

526. Glucose-6-phosphate transport via phosphate antiport, periplasmatic
   D-Glucose 6-phosphate [periplasm] + 2 phosphate [cytosol] → D-Glucose 6-phosphate [cytosol] + 2 phosphate [periplasm]

527. D-Galactonate diffusion extracellular to periplasm
   D-Galactonate [extracellular space] ⇌ D-Galactonate [periplasm]

528. D-galactonate transport via proton symport, reversible, periplasmatic
   D-Galactonate [periplasm] + H+ [periplasm] ⇌ D-Galactonate [cytosol] + H+ [cytosol]

529. D-Galactarate diffusion extracellular to periplasm
   D-Galactarate [extracellular space] ⇌ D-Galactarate [periplasm]

530. galactarate transport in via proton symport, periplasmatic
   D-Galactarate [periplasm] + H+ [periplasm] ⇌ D-Galactarate [cytosol] + H+ [cytosol]

531. galactitol diffusion extracellular to periplasm
   galactitol [extracellular space] ⇌ galactitol [periplasm]

532. Galactitol transport via PEP:Pyr PTS, periplasmatic
   galactitol [periplasm] + Phosphoenolpyruvate [cytosol] → Galactitol 1-phosphate [cytosol] + Pyruvate [cytosol]

533. galacturonate transport in via proton symport, periplasmatic
   D-Galacturonate [cytosol] + H+ [cytosol] ⇌ D-Galacturonate [periplasm] + H+ [periplasm]

534. D-Galacturonate diffusion extracellular to periplasm
   D-Galacturonate [extracellular space] ⇌ D-Galacturonate [periplasm]

535. D-Galactose diffusion extracellular to periplasm
   D-Galactose [extracellular space] ⇌ D-Galactose [periplasm]

536. D-galactose transport via ABC system, periplasmatic, EC 3.6.3.17
   ATP [cytosol] + D-Galactose [periplasm] + H2O [cytosol] → ADP [cytosol] + D-Galactose [cytosol] + H+ [cytosol] + phosphate [cytosol]

537. Galactose Transport (Uniport), periplasmatic
   D-Galactose [periplasm] ⇌ D-Galactose [cytosol]

538. D-Galactose Transport via Proton Symport, periplasmatic
   D-Galactose [periplasm] + 2 H+ [periplasm] → D-Galactose [cytosol] + 2 H+ [cytosol]

539. D-Glucosamine diffusion extracellular to periplasm
   D-Glucosamine [extracellular space] ⇌ D-Glucosamine [periplasm]

540. D-glucosamine transport via PEP:Pyr PTS, periplasmatic
   D-Glucosamine [periplasm] + Phosphoenolpyruvate [cytosol] → D-Glucosamine 6-phosphate [cytosol] + Pyruvate [cytosol]

541. gamma-butyrobetaine transport, periplasmatic
   gamma-butyrobetaine [cytosol] → gamma-butyrobetaine [periplasm]

542. Glycocholate diffusion extracellular to periplasm
   glycocholate [extracellular space] ⇌ glycocholate [periplasm]

543. glucuronide-conjugate of 3-methoxy-acetaminophen diffusion extracellular to periplasm
   glucuronide-conjugate of 3-methoxy-acetaminophen [extracellular space] ⇌ glucuronide-conjugate of 3-methoxy-acetaminophen [periplasm]

544. Glucuronate transport in via proton symport glucuronide-conjugate of 3-methoxy-acetaminophen, periplasmatic
   glucuronide-conjugate of 3-methoxy-acetaminophen [periplasm] + H+ [periplasm] → glucuronide-conjugate of 3-methoxy-acetaminophen [cytosol] + H+ [cytosol]

545. D-gluconate diffusion extracellular to periplasm
   D-gluconate [extracellular space] ⇌ D-gluconate [periplasm]

546. D-gluconate transport via proton symport, reversible, periplasmatic
   D-gluconate [periplasm] + H+ [periplasm] ⇌ D-gluconate [cytosol] + H+ [cytosol]

547. D-glucarate(2-) diffusion extracellular to periplasm
   D-glucarate(2-) [extracellular space] ⇌ D-glucarate(2-) [periplasm]

548. glucarate transport in via proton symport, periplasmatic
   D-glucarate(2-) [periplasm] + H+ [periplasm] ⇌ D-glucarate(2-) [cytosol] + H+ [cytosol]

549. D-glucuronate diffusion extracellular to periplasm
   D-glucuronate [extracellular space] ⇌ D-glucuronate [periplasm]

550. glucuronate transport in via proton symport, periplasmatic
   D-glucuronate [periplasm] + H+ [periplasm] ⇌ D-glucuronate [cytosol] + H+ [cytosol]

551. D-glucose diffusion extracellular to periplasm
   D-glucose [extracellular space] ⇌ D-glucose [periplasm]

552. D-glucose transport via ABC system, periplasmatic, EC 3.6.3.17
   ATP [cytosol] + D-glucose [periplasm] + H2O [cytosol] → ADP [cytosol] + D-glucose [cytosol] + H+ [cytosol] + phosphate [cytosol]

553. D-glucose transport via PEP:Pyr PTS, periplasmatic
   D-glucose [periplasm] + Phosphoenolpyruvate [cytosol] → D-Glucose 6-phosphate [cytosol] + Pyruvate [cytosol]

554. L-glutamine diffusion extracellular to periplasm
   L-glutamine [extracellular space] ⇌ L-glutamine [periplasm]

555. L-glutamine transport via ABC system, periplasmatic, EC 3.6.3.21
   ATP [cytosol] + L-glutamine [periplasm] + H2O [cytosol] → ADP [cytosol] + L-glutamine [cytosol] + H+ [cytosol] + phosphate [cytosol]

556. L-glutamine reversible transport via proton symport, periplasmatic
   L-glutamine [periplasm] + H+ [periplasm] ⇌ L-glutamine [cytosol] + H+ [cytosol]

557. Galantamine Glucuronide diffusion extracellular to periplasm
   Galantamine Glucuronide [extracellular space] ⇌ Galantamine Glucuronide [periplasm]

558. Glucuronate transport in via proton symport Galantamine Glucuronide, periplasmatic
   Galantamine Glucuronide [periplasm] + H+ [periplasm] → Galantamine Glucuronide [cytosol] + H+ [cytosol]

559. beta-glucuronidase reaction product export Galantamine, periplasmatic
   Galantamine [cytosol] → Galantamine [periplasm]

560. Galantamine diffusion extracellular to periplasm
   Galantamine [extracellular space] ⇌ Galantamine [periplasm]

561. L-glutamate diffusion extracellular to periplasm
   L-glutamate [extracellular space] ⇌ L-glutamate [periplasm]

562. L-glutamate transport via ABC system, periplasmatic, EC 3.6.3.21
   ATP [cytosol] + L-glutamate [periplasm] + H2O [cytosol] → ADP [cytosol] + L-glutamate [cytosol] + H+ [cytosol] + phosphate [cytosol]

563. L-glutamate transport in via proton symport, periplasmatic
   L-glutamate [periplasm] + H+ [periplasm] → L-glutamate [cytosol] + H+ [cytosol]

564. Major Facilitator (Mfs) Tcdb:2.A.18.6.3, periplasmatic
   L-glutamate [periplasm] + Sodium [periplasm] → L-glutamate [cytosol] + Sodium [cytosol]

565. Glycyl-L-asparagine diffusion extracellular to periplasm
   Glycyl-L-asparagine [extracellular space] ⇌ Glycyl-L-asparagine [periplasm]

566. Glycyl-L-asparagine transport via ABC system, periplasmatic
   ATP [cytosol] + Glycyl-L-asparagine [periplasm] + H2O [cytosol] → ADP [cytosol] + Glycyl-L-asparagine [cytosol] + H+ [cytosol] + phosphate [cytosol]

567. Glycyl-L-aspartate diffusion extracellular to periplasm
   Glycyl-L-aspartate [extracellular space] ⇌ Glycyl-L-aspartate [periplasm]

568. Glycyl-L-aspartate transport via ABC system, periplasmatic
   ATP [cytosol] + Glycyl-L-aspartate [periplasm] + H2O [cytosol] → ADP [cytosol] + Glycyl-L-aspartate [cytosol] + H+ [cytosol] + phosphate [cytosol]

569. glycine betaine diffusion extracellular to periplasm
   glycine betaine [extracellular space] ⇌ glycine betaine [periplasm]

570. Glycine betaine transport via ABC system, periplasmatic
   ATP [cytosol] + glycine betaine [periplasm] + H2O [cytosol] → ADP [cytosol] + glycine betaine [cytosol] + H+ [cytosol] + phosphate [cytosol]

571. Glycine betaine transport via proton symport, reversible, periplasmatic
   glycine betaine [periplasm] + H+ [periplasm] ⇌ glycine betaine [cytosol] + H+ [cytosol]

572. Glycerol 3-phosphate diffusion extracellular to periplasm
   Glycerol 3-phosphate [extracellular space] ⇌ Glycerol 3-phosphate [periplasm]

573. sn-Glycerol 3-phosphate transport via ABC system, periplasmatic, EC 3.6.3.20
   ATP [cytosol] + Glycerol 3-phosphate [periplasm] + H2O [cytosol] → ADP [cytosol] + Glycerol 3-phosphate [cytosol] + H+ [cytosol] + phosphate [cytosol]

574. glycerol-3-phosphate transport in via proton symport irreversible, periplasmatic
   Glycerol 3-phosphate [periplasm] + H+ [periplasm] → Glycerol 3-phosphate [cytosol] + H+ [cytosol]

575. Gly-Cys diffusion extracellular to periplasm
   Gly-Cys [extracellular space] ⇌ Gly-Cys [periplasm]

576. Gly-Cys ABC transporter, periplasmatic
   ATP [cytosol] + Gly-Cys [periplasm] + H2O [cytosol] → ADP [cytosol] + Gly-Cys [cytosol] + H+ [cytosol] + phosphate [cytosol]

577. Glycerol diffusion extracellular to periplasm
   Glycerol [extracellular space] ⇌ Glycerol [periplasm]

578. Glycerol Transport via Channel, periplasmatic
   Glycerol [cytosol] ⇌ Glycerol [periplasm]

579. Glycyl-L-glutamine diffusion extracellular to periplasm
   Glycyl-L-glutamine [extracellular space] ⇌ Glycyl-L-glutamine [periplasm]

580. Glycyl-L-glutamine transport via ABC system, periplasmatic
   ATP [cytosol] + Glycyl-L-glutamine [periplasm] + H2O [cytosol] → ADP [cytosol] + Glycyl-L-glutamine [cytosol] + H+ [cytosol] + phosphate [cytosol]

581. Glycyl-L-glutamate diffusion extracellular to periplasm
   Glycyl-L-glutamate [extracellular space] ⇌ Glycyl-L-glutamate [periplasm]

582. Glycyl-L-glutamate transport via ABC system, periplasmatic
   ATP [cytosol] + Glycyl-L-glutamate [periplasm] + H2O [cytosol] → ADP [cytosol] + Glycyl-L-glutamate [cytosol] + H+ [cytosol] + phosphate [cytosol]

583. Glycylleucine diffusion extracellular to periplasm
   Glycylleucine [extracellular space] ⇌ Glycylleucine [periplasm]

584. Transport of Glycylleucine by the Apical Pept1 Amino Acid Transporters, periplasmatic
   Glycylleucine [periplasm] + H+ [periplasm] → Glycylleucine [cytosol] + H+ [cytosol]

585. Glycyl-L-methionine diffusion extracellular to periplasm
   Glycyl-L-methionine [extracellular space] ⇌ Glycyl-L-methionine [periplasm]

586. Glycyl-L-methionine transport via ABC system, periplasmatic
   ATP [cytosol] + Glycyl-L-methionine [periplasm] + H2O [cytosol] → ADP [cytosol] + Glycyl-L-methionine [cytosol] + H+ [cytosol] + phosphate [cytosol]

587. Glycylphenylalanine diffusion extracellular to periplasm
   Glycylphenylalanine [extracellular space] ⇌ Glycylphenylalanine [periplasm]

588. Glycyl-L-phenylalanine transport via ABC system, periplasmatic
   ATP [cytosol] + Glycylphenylalanine [periplasm] + H2O [cytosol] → ADP [cytosol] + Glycylphenylalanine [cytosol] + H+ [cytosol] + phosphate [cytosol]

589. Glycylproline diffusion extracellular to periplasm
   Glycylproline [extracellular space] ⇌ Glycylproline [periplasm]

590. Glycyl-L-proline transport via ABC system, periplasmatic
   ATP [cytosol] + Glycylproline [periplasm] + H2O [cytosol] → ADP [cytosol] + Glycylproline [cytosol] + H+ [cytosol] + phosphate [cytosol]

591. Glycyl-L-tyrosine diffusion extracellular to periplasm
   Glycyl-L-tyrosine [extracellular space] ⇌ Glycyl-L-tyrosine [periplasm]

592. Glycyl-L-tyrosine transport via ABC system, periplasmatic
   ATP [cytosol] + Glycyl-L-tyrosine [periplasm] + H2O [cytosol] → ADP [cytosol] + Glycyl-L-tyrosine [cytosol] + H+ [cytosol] + phosphate [cytosol]

593. Glycine diffusion extracellular to periplasm
   Glycine [extracellular space] ⇌ Glycine [periplasm]

594. Glycine Reversible Transport via Proton Symport, periplasmatic
   Glycine [periplasm] + H+ [periplasm] ⇌ Glycine [cytosol] + H+ [cytosol]

595. Gemfibrozil 1-O-Beta-Glucuronide diffusion extracellular to periplasm
   Gemfibrozil 1-O-Beta-Glucuronide [extracellular space] ⇌ Gemfibrozil 1-O-Beta-Glucuronide [periplasm]

596. Glucuronate transport in via proton symport Gemfibrozil 1-O-Beta-Glucuronide, periplasmatic
   Gemfibrozil 1-O-Beta-Glucuronide [periplasm] + H+ [periplasm] → Gemfibrozil 1-O-Beta-Glucuronide [cytosol] + H+ [cytosol]

597. M3 Glucuronide diffusion extracellular to periplasm
   M3 Glucuronide [extracellular space] ⇌ M3 Glucuronide [periplasm]

598. Glucuronate transport in via proton symport M3 Glucuronide, periplasmatic
   M3 Glucuronide [periplasm] + H+ [periplasm] → M3 Glucuronide [cytosol] + H+ [cytosol]

599. beta-glucuronidase reaction product export Gemfibrozil M3 (Benzoic Acid Metabolite), periplasmatic
   Gemfibrozil M3 (Benzoic Acid Metabolite) [cytosol] → Gemfibrozil M3 (Benzoic Acid Metabolite) [periplasm]

600. Gemfibrozil M3 (Benzoic Acid Metabolite) diffusion extracellular to periplasm
   Gemfibrozil M3 (Benzoic Acid Metabolite) [extracellular space] ⇌ Gemfibrozil M3 (Benzoic Acid Metabolite) [periplasm]

601. M2 Glucuronide diffusion extracellular to periplasm
   M2 Glucuronide [extracellular space] ⇌ M2 Glucuronide [periplasm]

602. Glucuronate transport in via proton symport M2 Glucuronide, periplasmatic
   M2 Glucuronide [periplasm] + H+ [periplasm] → M2 Glucuronide [cytosol] + H+ [cytosol]

603. beta-glucuronidase reaction product export Gemfibrozil M2 (Benzyl Alcohol Metabolite), periplasmatic
   Gemfibrozil M2 (Benzyl Alcohol Metabolite) [cytosol] → Gemfibrozil M2 (Benzyl Alcohol Metabolite) [periplasm]

604. Gemfibrozil M2 (Benzyl Alcohol Metabolite) diffusion extracellular to periplasm
   Gemfibrozil M2 (Benzyl Alcohol Metabolite) [extracellular space] ⇌ Gemfibrozil M2 (Benzyl Alcohol Metabolite) [periplasm]

605. M1 Glucuronide diffusion extracellular to periplasm
   M1 Glucuronide [extracellular space] ⇌ M1 Glucuronide [periplasm]

606. Glucuronate transport in via proton symport M1 Glucuronide, periplasmatic
   M1 Glucuronide [periplasm] + H+ [periplasm] → M1 Glucuronide [cytosol] + H+ [cytosol]

607. beta-glucuronidase reaction product export Gemfibrozil M1 (4-Ring Hydroxylated Metabolite), periplasmatic
   Gemfibrozil M1 (4-Ring Hydroxylated Metabolite) [cytosol] → Gemfibrozil M1 (4-Ring Hydroxylated Metabolite) [periplasm]

608. Gemfibrozil M1 (4-Ring Hydroxylated Metabolite) diffusion extracellular to periplasm
   Gemfibrozil M1 (4-Ring Hydroxylated Metabolite) [extracellular space] ⇌ Gemfibrozil M1 (4-Ring Hydroxylated Metabolite) [periplasm]

609. beta-glucuronidase reaction product export Gemfibrozil, periplasmatic
   Gemfibrozil [cytosol] → Gemfibrozil [periplasm]

610. Gemfibrozil diffusion extracellular to periplasm
   Gemfibrozil [extracellular space] ⇌ Gemfibrozil [periplasm]

611. Guanosine diffusion extracellular to periplasm
   Guanosine [extracellular space] ⇌ Guanosine [periplasm]

612. Guanosine Transport in via Proton Symport Reversible, periplasmatic
   Guanosine [periplasm] + H+ [periplasm] ⇌ Guanosine [cytosol] + H+ [cytosol]

613. glucuronide-thiomethyl-acetaminophen conjugate diffusion extracellular to periplasm
   glucuronide-thiomethyl-acetaminophen conjugate [extracellular space] ⇌ glucuronide-thiomethyl-acetaminophen conjugate [periplasm]

614. Glucuronate transport in via proton symport glucuronide-thiomethyl-acetaminophen conjugate, periplasmatic
   glucuronide-thiomethyl-acetaminophen conjugate [periplasm] + H+ [periplasm] → glucuronide-thiomethyl-acetaminophen conjugate [cytosol] + H+ [cytosol]

615. Water diffusion extracellular to periplasm
   H2O [extracellular space] ⇌ H2O [periplasm]

616. H2O Transport via Diffusion, periplasmatic
   H2O [periplasm] ⇌ H2O [cytosol]

617. hydrogen transport, periplasmatic
   Hydrogen [cytosol] ⇌ Hydrogen [periplasm]

618. Hydrogen diffusion extracellular to periplasm
   Hydrogen [extracellular space] ⇌ Hydrogen [periplasm]

619. Hexadecanoate (n-C16:0) diffusion extracellular to periplasm
   Hexadecanoate (n-C16:0) [extracellular space] ⇌ Hexadecanoate (n-C16:0) [periplasm]

620. Hexadecanoate transport via proton symport, periplasmatic
   H+ [periplasm] + Hexadecanoate (n-C16:0) [periplasm] → H+ [cytosol] + Hexadecanoate (n-C16:0) [cytosol]

621. hexanesulfonate diffusion extracellular to periplasm
   hexanesulfonate [extracellular space] ⇌ hexanesulfonate [periplasm]

622. hexanesulfonate transport via ABC system, periplasmatic
   ATP [cytosol] + H2O [cytosol] + hexanesulfonate [periplasm] → ADP [cytosol] + H+ [cytosol] + hexanesulfonate [cytosol] + phosphate [cytosol]

623. Mercury (Hg+2) ABC transporter, periplasmatic
   ATP [cytosol] + H2O [cytosol] + Hg2+ [cytosol] → ADP [cytosol] + H+ [cytosol] + Hg2+ [periplasm] + phosphate [cytosol]

624. Hg2+ diffusion extracellular to periplasm
   Hg2+ [extracellular space] ⇌ Hg2+ [periplasm]

625. L-histidine diffusion extracellular to periplasm
   L-histidine [extracellular space] ⇌ L-histidine [periplasm]

626. Transport of L-Histidine by Y+ Transporter, periplasmatic
   L-histidine [cytosol] ⇌ L-histidine [periplasm]

627. L-histidine transport via ABC system, periplasmatic, EC 3.6.3.21
   ATP [cytosol] + H2O [cytosol] + L-histidine [periplasm] → ADP [cytosol] + H+ [cytosol] + L-histidine [cytosol] + phosphate [cytosol]

628. L histidine transport in via proton symport, periplasmatic
   H+ [periplasm] + L-histidine [periplasm] → H+ [cytosol] + L-histidine [cytosol]

629. Hesperetin 3,7-Diglucuronide diffusion extracellular to periplasm
   Hesperetin 3,7-Diglucuronide [extracellular space] ⇌ Hesperetin 3,7-Diglucuronide [periplasm]

630. Glucuronate transport in via proton symport Hesperetin 3 7-Diglucuronide, periplasmatic
   H+ [periplasm] + Hesperetin 3,7-Diglucuronide [periplasm] → H+ [cytosol] + Hesperetin 3,7-Diglucuronide [cytosol]

631. Hesperetin 3-O-Glucuronide 7-Sulfate diffusion extracellular to periplasm
   Hesperetin 3-O-Glucuronide 7-Sulfate [extracellular space] ⇌ Hesperetin 3-O-Glucuronide 7-Sulfate [periplasm]

632. Glucuronate transport in via proton symport Hesperetin 3-O-Glucuronide 7-Sulfate, periplasmatic
   H+ [periplasm] + Hesperetin 3-O-Glucuronide 7-Sulfate [periplasm] → H+ [cytosol] + Hesperetin 3-O-Glucuronide 7-Sulfate [cytosol]

633. Hesperetin 3-O-Glucuronide (Aglycone Of Hesperidin) diffusion extracellular to periplasm
   Hesperetin 3-O-Glucuronide (Aglycone Of Hesperidin) [extracellular space] ⇌ Hesperetin 3-O-Glucuronide (Aglycone Of Hesperidin) [periplasm]

634. Glucuronate transport in via proton symport Hesperetin 3-O-Glucuronide (Aglycone Of Hesperidin), periplasmatic
   H+ [periplasm] + Hesperetin 3-O-Glucuronide (Aglycone Of Hesperidin) [periplasm] → H+ [cytosol] + Hesperetin 3-O-Glucuronide (Aglycone Of Hesperidin) [cytosol]

635. beta-glucuronidase reaction product export Hesperetin 3-O-Glucuronide (Aglycone Of Hesperidin), periplasmatic
   Hesperetin 3-O-Glucuronide (Aglycone Of Hesperidin) [cytosol] → Hesperetin 3-O-Glucuronide (Aglycone Of Hesperidin) [periplasm]

636. beta-glucuronidase reaction product export Hesperetin 3-O-Sulfate, periplasmatic
   Hesperetin 3-O-Sulfate [cytosol] → Hesperetin 3-O-Sulfate [periplasm]

637. Hesperetin 3-O-Sulfate diffusion extracellular to periplasm
   Hesperetin 3-O-Sulfate [extracellular space] ⇌ Hesperetin 3-O-Sulfate [periplasm]

638. Hesperetin 7-O-Glucuronide 3-Sulfate diffusion extracellular to periplasm
   Hesperetin 7-O-Glucuronide 3-Sulfate [extracellular space] ⇌ Hesperetin 7-O-Glucuronide 3-Sulfate [periplasm]

639. Glucuronate transport in via proton symport Hesperetin 7-O-Glucuronide 3-Sulfate, periplasmatic
   H+ [periplasm] + Hesperetin 7-O-Glucuronide 3-Sulfate [periplasm] → H+ [cytosol] + Hesperetin 7-O-Glucuronide 3-Sulfate [cytosol]

640. Hesperetin 7-O-Glucuronide (Aglycone Of Hesperidin) diffusion extracellular to periplasm
   Hesperetin 7-O-Glucuronide (Aglycone Of Hesperidin) [extracellular space] ⇌ Hesperetin 7-O-Glucuronide (Aglycone Of Hesperidin) [periplasm]

641. Glucuronate transport in via proton symport Hesperetin 7-O-Glucuronide (Aglycone Of Hesperidin), periplasmatic
   H+ [periplasm] + Hesperetin 7-O-Glucuronide (Aglycone Of Hesperidin) [periplasm] → H+ [cytosol] + Hesperetin 7-O-Glucuronide (Aglycone Of Hesperidin) [cytosol]

642. beta-glucuronidase reaction product export Hesperetin 7-O-Glucuronide (Aglycone Of Hesperidin), periplasmatic
   Hesperetin 7-O-Glucuronide (Aglycone Of Hesperidin) [cytosol] → Hesperetin 7-O-Glucuronide (Aglycone Of Hesperidin) [periplasm]

643. beta-glucuronidase reaction product export Hesperetin 7-O-Sulfate, periplasmatic
   Hesperetin 7-O-Sulfate [cytosol] → Hesperetin 7-O-Sulfate [periplasm]

644. Hesperetin 7-O-Sulfate diffusion extracellular to periplasm
   Hesperetin 7-O-Sulfate [extracellular space] ⇌ Hesperetin 7-O-Sulfate [periplasm]

645. beta-glucuronidase reaction product export Hesperetin, periplasmatic
   Hesperetin [cytosol] → Hesperetin [periplasm]

646. Hesperetin diffusion extracellular to periplasm
   Hesperetin [extracellular space] ⇌ Hesperetin [periplasm]

647. Hypoxanthine diffusion extracellular to periplasm
   Hypoxanthine [extracellular space] ⇌ Hypoxanthine [periplasm]

648. Hypoxanthine transport irreversible, periplasmatic
   Hypoxanthine [periplasm] → Hypoxanthine [cytosol]

649. proton diffusion extracellular to periplasm
   H+ [extracellular space] ⇌ H+ [periplasm]

650. ibuprofen acyl glucuronide diffusion extracellular to periplasm
   ibuprofen acyl glucuronide [extracellular space] ⇌ ibuprofen acyl glucuronide [periplasm]

651. Glucuronate transport in via proton symport ibuprofen acyl glucuronide, periplasmatic
   H+ [periplasm] + ibuprofen acyl glucuronide [periplasm] → H+ [cytosol] + ibuprofen acyl glucuronide [cytosol]

652. beta-glucuronidase reaction product export ibuprofen-S, periplasmatic
   ibuprofen-S [cytosol] → ibuprofen-S [periplasm]

653. ibuprofen-S diffusion extracellular to periplasm
   ibuprofen-S [extracellular space] ⇌ ibuprofen-S [periplasm]

654. L-Idonate diffusion extracellular to periplasm
   L-Idonate [extracellular space] ⇌ L-Idonate [periplasm]

655. L-idonate transport via proton symport, reversible, periplasmatic, EC 3.6.3
   H+ [periplasm] + L-Idonate [periplasm] ⇌ H+ [cytosol] + L-Idonate [cytosol]

656. L-isoleucine diffusion extracellular to periplasm
   L-isoleucine [extracellular space] ⇌ L-isoleucine [periplasm]

657. L-isoleucine transport via ABC system, periplasmatic
   ATP [cytosol] + H2O [cytosol] + L-isoleucine [periplasm] → ADP [cytosol] + H+ [cytosol] + L-isoleucine [cytosol] + phosphate [cytosol]

658. L-isoleucine reversible transport via proton symport, periplasmatic
   H+ [periplasm] + L-isoleucine [periplasm] ⇌ H+ [cytosol] + L-isoleucine [cytosol]

659. Indomethacin Glucuronide diffusion extracellular to periplasm
   Indomethacin Glucuronide [extracellular space] ⇌ Indomethacin Glucuronide [periplasm]

660. Glucuronate transport in via proton symport Indomethacin Glucuronide, periplasmatic
   H+ [periplasm] + Indomethacin Glucuronide [periplasm] → H+ [cytosol] + Indomethacin Glucuronide [cytosol]

661. beta-glucuronidase reaction product export Indomethacin, periplasmatic
   Indomethacin [cytosol] → Indomethacin [periplasm]

662. Indomethacin diffusion extracellular to periplasm
   Indomethacin [extracellular space] ⇌ Indomethacin [periplasm]

663. indole-3-acetate diffusion extracellular to periplasm
   indole-3-acetate [extracellular space] ⇌ indole-3-acetate [periplasm]

664. Indole-3-acetate transport in via proton symport reversible, periplasmatic
   H+ [periplasm] + indole-3-acetate [periplasm] ⇌ H+ [cytosol] + indole-3-acetate [cytosol]

665. Indole diffusion extracellular to periplasm
   Indole [extracellular space] ⇌ Indole [periplasm]

666. Indole transport via proton symport, reversible, periplasmatic
   H+ [periplasm] + Indole [periplasm] ⇌ H+ [cytosol] + Indole [cytosol]

667. Inosine diffusion extracellular to periplasm
   Inosine [extracellular space] ⇌ Inosine [periplasm]

668. Inosine Transport in via Proton Symport, Reversible, periplasmatic
   H+ [periplasm] + Inosine [periplasm] ⇌ H+ [cytosol] + Inosine [cytosol]

669. Indanyl Glucuronide M1 diffusion extracellular to periplasm
   Indanyl Glucuronide M1 [extracellular space] ⇌ Indanyl Glucuronide M1 [periplasm]

670. Glucuronate transport in via proton symport Indanyl Glucuronide M1, periplasmatic
   H+ [periplasm] + Indanyl Glucuronide M1 [periplasm] → H+ [cytosol] + Indanyl Glucuronide M1 [cytosol]

671. beta-glucuronidase reaction product export Indinavir, periplasmatic
   Indinavir [cytosol] → Indinavir [periplasm]

672. Indinavir diffusion extracellular to periplasm
   Indinavir [extracellular space] ⇌ Indinavir [periplasm]

673. Isethionic acid diffusion extracellular to periplasm
   Isethionic acid [extracellular space] ⇌ Isethionic acid [periplasm]

674. isethionate transport via ABC system, periplasmatic
   ATP [cytosol] + H2O [cytosol] + Isethionic acid [periplasm] → ADP [cytosol] + H+ [cytosol] + Isethionic acid [cytosol] + phosphate [cytosol]

675. Isoniazid diffusion extracellular to periplasm
   Isoniazid [extracellular space] ⇌ Isoniazid [periplasm]

676. Isoniazid permease, periplasmatic
   Isoniazid [periplasm] ⇌ Isoniazid [cytosol]

677. Isosorbide 5-Mononitrate 2-Beta-D-Glucuronide diffusion extracellular to periplasm
   Isosorbide 5-Mononitrate 2-Beta-D-Glucuronide [extracellular space] ⇌ Isosorbide 5-Mononitrate 2-Beta-D-Glucuronide [periplasm]

678. Glucuronate transport in via proton symport Isosorbide 5-Mononitrate 2-Beta-D-Glucuronide, periplasmatic
   H+ [periplasm] + Isosorbide 5-Mononitrate 2-Beta-D-Glucuronide [periplasm] → H+ [cytosol] + Isosorbide 5-Mononitrate 2-Beta-D-Glucuronide [cytosol]

679. beta-glucuronidase reaction product export Isosorbide 5-Mononitrate, periplasmatic
   Isosorbide 5-Mononitrate [cytosol] → Isosorbide 5-Mononitrate [periplasm]

680. Isosorbide 5-Mononitrate  diffusion extracellular to periplasm
   Isosorbide 5-Mononitrate [extracellular space] ⇌ Isosorbide 5-Mononitrate [periplasm]

681. Ketoprofen Glucuronide diffusion extracellular to periplasm
   Ketoprofen Glucuronide [extracellular space] ⇌ Ketoprofen Glucuronide [periplasm]

682. Glucuronate transport in via proton symport Ketoprofen Glucuronide, periplasmatic
   H+ [periplasm] + Ketoprofen Glucuronide [periplasm] → H+ [cytosol] + Ketoprofen Glucuronide [cytosol]

Subsystem: Transport, periplasmatic